NT5020 (franciscozorrilla/melanie_screen_GEMs): Valine, leucine and isoleucine degradation
Organism: an organism or community that the file does not name
3 reactions and 1 gene.
The model file names no subsystems; reactions are grouped by the subsystem or pathway that their identifiers have in BiGG, VMH, KEGG or MetaCyc, so a group may be only a fragment of its pathway.

1. 2-oxoisovalerate dehydrogenase (acylating; 4-methyl-2-oxopentaoate), EC 1.2.1.25
   4-Methyl-2-oxopentanoate + CoA + NAD+ => CO2 + NADH + Isovaleryl-CoA  (cytosol)
   Genes: NC_014371_1_308

2. 2-oxoisovalerate dehydrogenase (acylating; 3-methyl-2-oxobutanoate), EC 1.2.1.25
   3-Methyl-2-oxobutanoate + CoA + NAD+ => CO2 + NADH + Isobutyryl-CoA  (cytosol)
   Genes: NC_014371_1_308

3. 2-oxoisovalerate dehydrogenase (acylating; 3-methyl-2-oxopentanoate), EC 1.2.1.25
   (S)-3-Methyl-2-oxopentanoate + CoA + NAD+ => CO2 + NADH + 2-Methylbutanoyl-CoA  (cytosol)
   Genes: NC_014371_1_308